One subsystem of AGORA2 Lactobacillus casei 12A, a genome-scale metabolic model of Lactobacillus casei 12A, version 2.01: 14 reactions and 5 genes.
Reactions are grouped by the subsystem they have in other AGORA2 strains.

reaction | equation | compartment | EC | gene rule | PMID
Cobinamide adenyltransferase | ATP + Cobinamide + H+ <-> Adenosyl cobinamide + triphosphate(5-) | cytoplasm | 2.5.1.17 | - | -
adenosylcobinamide amidohydrolase | adenosyl-cobyric acid + 1-Aminopropan-2-ol <-> Adenosyl cobinamide + H2O | cytoplasm | 3.5.1.90 | WP_003563452.1 | -
Adenosyl cobinamide kinase | Adenosyl cobinamide + ATP -> Adenosyl cobinamide phosphate + ADP + H+ | cytoplasm | 2.7.1.156 | - | -
Adenosyl cobinamide phosphate guanyltransferase | Adenosyl cobinamide phosphate + GTP + H+ -> Adenosine-GDP-cobinamide + Diphosphate | cytoplasm | 2.7.1.156 | - | -
Adenosylcobalamin 5-phosphate synthase | Adenosine-GDP-cobinamide + N1-(alpha-D-ribosyl)-5,6-dimethylbenzimidazole -> Adenosylcobalamin + GMP + H+ | cytoplasm | 3.1.3.73 | - | -
Coenzyme B12 biosynthesis/Uroporphyrinogen III to Coenzyme B12 | 2 ATP + 2 L-glutamine + 2 H2O + Hydrogenobyrinate -> 2 ADP + 2 L-glutamate + 2 H+ + Hydrogenobyrinate a,c diamide + 2 phosphate | cytoplasm | - | WP_020967512.1 | -
Oxygen Independent coproporphyrinogen-III oxidase | 2 S-Adenosyl-L-methionine + Coproporphyrinogen III -> 2 CO2 + 2 5-Deoxyadenosine + 2 L-methionine + Protoporphyrinogen IX | cytoplasm | 1.3.99.22 | P258_RS0109700 | -
protoporphyrinogen oxidase (anaerobic) | 3 Fumarate + Protoporphyrinogen IX -> Protoporphyrin + 3 Succinate | cytoplasm | 1.3.3.4 | - | -
cob(I)yrinic acid a,c-diamide adenosyltransferase | ATP + Cob(I)yrinate a,c diamide + H+ -> Adenosyl cobyrinate diamide + triphosphate(5-) | cytoplasm | 2.5.1.17 | 1051650.4.2211_30.peg | -
adenosylcobyric acid synthase (glutamine-hydrolysing) | Adenosyl cobyrinate diamide + 4 ATP + 4 L-glutamine + 4 H2O -> adenosyl-cobyric acid + 4 ADP + 4 L-glutamate + 4 H+ + 4 phosphate | cytoplasm | 6.3.5.10 | 1051650.4.184.peg | -
alpha-ribazole 5-phosphate phosphatase | N1-(5-Phospho-alpha-D-ribosyl)-5,6-dimethylbenzimidazole + H2O -> phosphate + N1-(alpha-D-ribosyl)-5,6-dimethylbenzimidazole | cytoplasm | 3.1.3.- | - | -
uroporphyrinogen methyltransferase | 2 S-Adenosyl-L-methionine + Uroporphyrinogen III -> 2 S-Adenosyl-L-homocysteine + dihydrosirohydrochlorin + H+ | cytoplasm | 2.1.1.107 | - | -
sirohydrochlorin dehydrogenase (NAD) | dihydrosirohydrochlorin + NAD+ -> H+ + NADH + sirohydrochlorin | cytoplasm | 1.3.1.76, 2.1.1.107 | - | -
sirohydrochlorin ferrochelatase | Fe2+ + sirohydrochlorin -> 3 H+ + Siroheme | cytoplasm | 2.1.1.107, 1.3.1.76, 4.99.1.4 | - | -

Subsystem: Vitamin B12 metabolism